Membrane Lipid Metabolism in an organism or community that the file does not name
Subsystem of ModelinRefCondition_aicar_c (bgoli/cbmpy-dev), a genome-scale metabolic model of an organism or community that the file does not name. It holds 3 reactions.
The model file names no subsystems; reactions are grouped by the subsystem or pathway that their identifiers have in BiGG, VMH, KEGG or MetaCyc, so a group may be only a fragment of its pathway.

- H+ + Malonyl-[acyl-carrier protein] + Acetyl-ACP => CO2 + Acetoacetyl-ACP + acyl carrier protein in the cytosol. beta-ketoacyl-ACP synthase (EC 2.3.1.-, 2.3.1.179, 2.3.1.180), no gene assigned.
- acyl carrier protein + Malonyl-CoA <=> Malonyl-[acyl-carrier protein] + Coenzyme A in the cytosol. Malonyl-CoA-ACP transacylase (EC 2.3.1.-, 2.3.1.0, 2.3.1.39), no gene assigned.
- H+ + Malonyl-[acyl-carrier protein] + Acetyl-CoA => CO2 + Acetoacetyl-ACP + Coenzyme A in the cytosol. beta-ketoacyl-ACP synthase (2) (EC 2.3.1.180), no gene assigned.